# Degradation of aromatic compounds - Vibrio vulnificus MO6-24/O
KEGG pathway vvm01220
Organism: Vibrio vulnificus MO6-24/O (Prokaryotes > Bacteria > other Gammaproteobacteria > Vibrio)
Genes are placed on KEGG's reference pathway by orthology. The organism may not use every step.
Only part of this genome's gene assignments is listed here.
Class: Pathway map

Reactions:
Acetaldehyde => Acetyl-CoA. Acetaldehyde + CoA + NAD+ <=> Acetyl-CoA + NADH + H+ (R00228, EC 1.2.1.10). Catalysed by acetaldehyde dehydrogenase / alcohol dehydrogenase: VVMO6_02043.
5-Carboxymethyl-2-hydroxymuconate <=> 5-Carboxy-2-oxohept-3-enedioate (R04379, EC 5.3.3.10). Catalysed by 5-carboxymethyl-2-hydroxymuconate isomerase: VVMO6_00289.
Phenol => 4-Hydroxybenzoate. 4-Hydroxybenzoate <=> Phenol + CO2 (R01238, EC 4.1.1.61). Catalysed by flavin prenyltransferase: VVMO6_02699.
1-Hydroxymethylnaphthalene => 1-Naphthaldehyde. 1-Hydroxymethylnaphthalene + NAD+ <=> 1-Naphthaldehyde + NADH + H+ (R06917, EC 1.1.1.1). Catalysed by S-(hydroxymethyl)glutathione dehydrogenase / alcohol dehydrogenase: VVMO6_02378; acetaldehyde dehydrogenase / alcohol dehydrogenase: VVMO6_02043; alcohol dehydrogenase: VVMO6_03472.
(2-Naphthyl)methanol => 2-Naphthaldehyde. (2-Naphthyl)methanol + NAD+ <=> 2-Naphthaldehyde + NADH + H+ (R06927, EC 1.1.1.1). Catalysed by S-(hydroxymethyl)glutathione dehydrogenase / alcohol dehydrogenase: VVMO6_02378; acetaldehyde dehydrogenase / alcohol dehydrogenase: VVMO6_02043; alcohol dehydrogenase: VVMO6_03472.
